Cysteine Metabolism in Escherichia coli (genome 562.45686)
Subsystem of BiGGr 562_45686, a genome-scale metabolic model of Escherichia coli (genome 562.45686). It holds 12 reactions and 20 genes.
The model file names no subsystems; reactions are grouped by the subsystem or pathway that their identifiers have in BiGG, VMH, KEGG or MetaCyc, so a group may be only a fragment of its pathway.

reaction | equation | compartment | EC | gene rule | PMID
SADT2: Sulfate adenyltransferase | ATP(4-) + GTP(4-) + H2O + sulfate => 5'-adenylyl sulfate(2-) + GDP(3-) + phosphate + diphosphate(3-) | cytosol | 2.7.7.4 | BEMMPKNA_00935 and BEMMPKNA_00936 | -
ADSK: adenylyl-sulfate kinase | 5'-adenylyl sulfate(2-) + ATP(4-) => ADP(3-) + hydron + 3'-phosphonato-5'-adenylyl sulfate(4-) | cytosol | 2.7.1.25 | BEMMPKNA_00937 | -
SULR: sulfite reductase (NADPH2) | 5 hydron + 3 NADPH(4-) + sulfite => 3 H2O + hydrogen sulfide + 3 NADP(3-) | cytosol | 1.8.1.2 | BEMMPKNA_00921 and BEMMPKNA_00922 | -
CYSS_2: cysteine synthase | O-acetyl-L-serine + hydrogen sulfide => acetate + L-cysteine zwitterion + hydron | cytosol | 2.5.1.47, 2.5.1.65 | BEMMPKNA_01299 or BEMMPKNA_01306 | -
CYSDS: Cysteine Desulfhydrase | L-cysteine zwitterion + H2O => hydrogen sulfide + ammonium + pyruvate | cytosol | 4.4.1.1, 4.4.1.28, 4.4.1.8 | BEMMPKNA_00719 or BEMMPKNA_04402 | -
CYSTA: cysteine transaminase irreversible | 2-oxoglutarate(2-) + L-cysteine zwitterion => L-glutamate(1-) + 3-mercaptopyruvate | cytosol | 2.6.1.1, 2.6.1.3 | BEMMPKNA_02764 | -
MCPST: 3-mercaptopyruvate sulfurtransferase | hydrogen cyanide + 3-mercaptopyruvate => hydron + pyruvate + thiocyanate | cytosol | 2.8.1.2 | BEMMPKNA_01176 | -
CYSSADS: L-cysteine sulfinic acid desulfurase | 3-sulfinato-L-alaninate(2-) + 2 hydron => L-alanine + sulfur dioxide | cytosol | 4.1.1.12, 4.4.1.1 | BEMMPKNA_00875 or BEMMPKNA_02040 | -
SERAT: serine O-acetyltransferase | acetyl-CoA(4-) + L-serine <=> O-acetyl-L-serine + coenzyme A(4-) | cytosol | 2.3.1.30 | BEMMPKNA_00107 | -
BPNT: 3',5'-bisphosphate nucleotidase | H2O + adenosine 3',5'-bismonophosphate(4-) => adenosine 5'-monophosphate(2-) + phosphate | cytosol | 3.1.3.7, 3.1.3.97 | BEMMPKNA_03854 | -
AMPTASECG: alanyl aminopeptidase (cys-gly) | L-cysteinylglycine zwitterion + H2O => L-cysteine zwitterion + glycine | cytosol | 3.4.11.1, 3.4.11.2, 3.4.11.23 | BEMMPKNA_02760 or BEMMPKNA_03811 or BEMMPKNA_01174 or BEMMPKNA_03453 | -
CYSDDS: D-cysteine desulfhydrase | D-cysteine zwitterion + H2O => hydrogen sulfide + ammonium + pyruvate | cytosol | 4.4.1.15 | BEMMPKNA_01802 | -

Genes: BEMMPKNA_00719, BEMMPKNA_04402, BEMMPKNA_00935, BEMMPKNA_00936, BEMMPKNA_00107, BEMMPKNA_01299, BEMMPKNA_01306, BEMMPKNA_03854, BEMMPKNA_00921, BEMMPKNA_00922, BEMMPKNA_00937, BEMMPKNA_01176, BEMMPKNA_02760, BEMMPKNA_03811, BEMMPKNA_01174, BEMMPKNA_03453, BEMMPKNA_00875, BEMMPKNA_02040, BEMMPKNA_01802, BEMMPKNA_02764